Fluorobenzoate degradation in Mycobacterium canettii CIPT 140070010
Subsystem of Path2Models BMID000000142841, a genome-scale metabolic model of Mycobacterium canettii CIPT 140070010. It holds 2 reactions and 2 genes.
The model assigns no subsystems; reactions are grouped by the KEGG pathway of their KEGG reaction, so a group may be only a fragment of its pathway. Arrows are two-way because the pipeline did not curate directions.

1. 4-fluoromuconolactone lactonohydrolase (MNXR60665_i), EC 3.1.1.45
   H2O + 4-Fluoromuconolactone <-> 2 H(+) + maleylacetate + fluoride  (intracellular)
   Genes: BN42_30358 or BN42_40744
   KEGG R08121

2. 5-fluoromuconolactone lactonohydrolase (MNXR60664_i), EC 3.1.1.45
   H2O + 5-Fluoromuconolactone <-> 2 H(+) + maleylacetate + fluoride  (intracellular)
   Genes: BN42_30358 or BN42_40744
   KEGG R08120